Fatty acid degradation - Corynebacterium pseudotuberculosis P54B96
KEGG pathway cpp00071
Organism: Corynebacterium pseudotuberculosis P54B96 (Prokaryotes > Bacteria > Actinomycetota > Corynebacterium)
Genes are placed on KEGG's reference pathway by orthology. The organism may not use every step.
Class: Metabolism > Lipid metabolism

## Reactions
  Hexadecanoic acid <=> Palmitoyl-CoA. ATP + Hexadecanoic acid + CoA <=> AMP + Palmitoyl-CoA + Diphosphate (R01280, EC 6.2.1.3). Catalysed by long-chain-fatty-acid---CoA ligase: fadD15 (CpP54B96_1560), lcfA1 (CpP54B96_0260).
  Primary alcohol <=> Aldehyde. Primary alcohol + NAD+ <=> Aldehyde + NADH + H+ (R00623, EC 1.1.1.1). Catalysed by alcohol dehydrogenase, propanol-preferring: adhA (CpP54B96_1922).

## Modules complete in this genome
  beta-Oxidation, acyl-CoA synthesis (M00086)
